Lipoic acid metabolism in Neisseria meningitidis serogroup B (strain M04-240196)
Subsystem of Path2Models BMID000000142741, a genome-scale metabolic model of Neisseria meningitidis serogroup B (strain M04-240196). It holds 4 reactions and 2 genes.
The model assigns no subsystems; reactions are grouped by the KEGG pathway of their KEGG reaction, so a group may be only a fragment of its pathway. Arrows are two-way because the pipeline did not curate directions.

1. protein N6-(octanoyl)lysine:sulfur sulfurtransferase, EC 2.8.1.8
   2 5'-deoxyadenosine + 2 L-methionine zwitterion + a [lipoyl-carrier protein] N6-lipoyl-L-lysine <=> 2 S-adenosyl-L-methionine + Protein N6-(octanoyl)lysine + 2 a sulfur acceptor  (intracellular)
   Genes: NMBM04240196_0989

2. octanoyl-[acp]:protein N6-octanoyltransferase, EC 2.3.1.181
   apoprotein + octanoyl-[acyl-carrier protein] <=> Protein N6-(octanoyl)lysine + holo-[acyl-carrier protein]  (intracellular)
   Genes: NMBM04240196_0988

3. lipoyl-[acp]:protein N6-lipoyltransferase, EC 2.3.1.181
   holo-[acyl-carrier protein] + a [lipoyl-carrier protein] N6-lipoyl-L-lysine <=> Lipoyl-[acp] + apoprotein  (intracellular)
   Genes: NMBM04240196_0988

4. octanoyl-[acp]:sulfur sulfurtransferase, EC 2.8.1.8
   2 5'-deoxyadenosine + 2 L-methionine zwitterion + Lipoyl-[acp] <=> 2 S-adenosyl-L-methionine + 2 a sulfur acceptor + octanoyl-[acyl-carrier protein]  (intracellular)
   Genes: NMBM04240196_0989